One subsystem of 1196190.3 (emmamglass/PATHGENN), a genome-scale metabolic model of Listeria monocytogenes serotype 1/2a str. 10-1047: 3 reactions and 2 genes.
The model file names no subsystems; reactions are grouped by the subsystem or pathway that their identifiers have in BiGG, VMH, KEGG or MetaCyc, so a group may be only a fragment of its pathway.
The model names genes by KEGG entries, such as lla:L176238. These are probably homologs, not this organism's own genes.

1. 5alpha-pregnane-3,20-dione:NADP+ 5-oxidoreductase, EC 1.3.1.22, 1.3.1.30
   5alpha-Pregnane-3,20-dione + NADP <-> Progesterone + NADPH + H+  (cytosol)
   Genes: lla:L176238

2. 5alpha-Dihydrodeoxycorticosterone:NADP+ 5-oxidoreductase, EC 1.3.1.30
   DOC + NADPH + H+ <-> Allopregnane-21-ol-3,20-dione + NADP  (cytosol)
   Genes: lla:L176238

3. Estrone 3-sulfate sulfohydrolase, EC 3.1.6.1, 3.1.6.2
   Estrone 3-sulfate + H2O -> Estrone + Sulfate + H+  (cytosol)
   Genes: vir:X953_15095

Subsystem: Steroid hormone biosynthesis